Pathway: Metabolic pathways - Actinoalloteichus sp. GBA129-24 (part 5 of 9)
KEGG pathway acti01100
Organism: Actinoalloteichus sp. GBA129-24 (Prokaryotes > Bacteria > Actinomycetota > Actinoalloteichus)
Projected from a reference pathway through KEGG orthologs, so not all of it need apply to this organism.

Thiamine salvage pathway, HMP/HET => TMP (module M00899, partly present)
4. 4-Amino-5-hydroxymethyl-2-methylpyrimidine diphosphate + 4-Methyl-5-(2-phosphooxyethyl)thiazole <=> Thiamin monophosphate. 4-Amino-5-hydroxymethyl-2-methylpyrimidine diphosphate + 4-Methyl-5-(2-phosphooxyethyl)thiazole <=> Diphosphate + Thiamin monophosphate (R03223, EC 2.5.1.3). Catalysed by thiamine-phosphate pyrophosphorylase: UA75_01935.

Assimilatory nitrate reduction, nitrate => ammonia (module M00531, partly present)
1. Nitrate <=> Nitrite. Nitrite + Acceptor + H2O <=> Nitrate + Reduced acceptor (R00798, EC 1.7.99.-). Catalysed by assimilatory nitrate reductase electron transfer subunit: UA75_09350; assimilatory nitrate reductase catalytic subunit: UA75_09355.
2. Nitrite <=> Ammonia. Ammonia + 3 NAD+ + 2 H2O <=> Nitrite + 3 NADH + 3 H+ (R00787, EC 1.7.1.15). Catalysed by nitrite reductase (NADH) large subunit: UA75_09340; nitrite reductase (NADH) small subunit: UA75_09335.

Catechol ortho-cleavage, catechol => 3-oxoadipate (module M00568, partly present)
1. Catechol <=> cis,cis-Muconate. Reaction R00817. No gene is listed for this step.
2. cis,cis-Muconate <=> (S)-5-Oxo-2,5-dihydrofuran-2-acetate (R06989, EC 5.5.1.1). Catalysed by muconate cycloisomerase: UA75_13960.
3. (S)-5-Oxo-2,5-dihydrofuran-2-acetate <=> 2-Oxo-2,3-dihydrofuran-5-acetate. Reaction R06990. No gene is listed for this step.
4. 2-Oxo-2,3-dihydrofuran-5-acetate <=> 3-Oxoadipate. 2-Oxo-2,3-dihydrofuran-5-acetate + H2O <=> 3-Oxoadipate (R02991, EC 3.1.1.24). Catalysed by 3-oxoadipate enol-lactonase: UA75_20155, UA75_22785.

Neocarzinostatin naphthoate moiety biosynthesis, malonyl-CoA => 2-hydroxy-5-methyl-1-naphthoate => 2-hydroxy-7-methoxy-5-methyl-1-naphthoyl-CoA (module M00830, partly present)
1. Malonyl-CoA <=> 2-Hydroxy-5-methyl-1-naphthoate. Reaction R11125. No gene is listed for this step.
2. 2-Hydroxy-5-methyl-1-naphthoate <=> 2,7-Dihydroxy-5-methyl-1-naphthoate. 2-Hydroxy-5-methyl-1-naphthoate + 2 Reduced ferredoxin + 2 H+ + Oxygen <=> 2,7-Dihydroxy-5-methyl-1-naphthoate + 2 Oxidized ferredoxin + H2O (R10796, EC 1.14.15.31). Catalysed by 2-hydroxy-5-methyl-1-naphthoate 7-hydroxylase: UA75_16455, UA75_20810, UA75_20825.
3. 2,7-Dihydroxy-5-methyl-1-naphthoate <=> 2-Hydroxy-7-methoxy-5-methyl-1-naphthoate. S-Adenosyl-L-methionine + 2,7-Dihydroxy-5-methyl-1-naphthoate <=> S-Adenosyl-L-homocysteine + 2-Hydroxy-7-methoxy-5-methyl-1-naphthoate (R10963, EC 2.1.1.303). Catalysed by 2,7-dihydroxy-5-methyl-1-naphthoate 7-O-methyltransferase: UA75_06455.
4. 2-Hydroxy-7-methoxy-5-methyl-1-naphthoate <=> 2-Hydroxy-7-methoxy-5-methyl-1-naphthoyl-CoA. Reaction R10771. No gene is listed for this step.

dTDP-D-desosamine biosynthesis (module M00797, partly present)
1. dTDP-4-oxo-6-deoxy-D-glucose <=> dTDP-4-amino-4,6-dideoxy-D-glucose. Reaction R02773. No gene is listed for this step.
2. dTDP-4-amino-4,6-dideoxy-D-glucose <=> dTDP-3-oxo-4,6-dideoxy-D-glucose. Reaction R08583. No gene is listed for this step.
3. dTDP-3-oxo-4,6-dideoxy-D-glucose <=> dTDP-3-amino-3,4,6-trideoxy-D-glucose. dTDP-3-oxo-4,6-dideoxy-D-glucose + L-Glutamate <=> dTDP-3-amino-3,4,6-trideoxy-D-glucose + 2-Oxoglutarate (R06426, EC 2.6.1.106). Catalysed by dTDP-3-amino-3,4,6-trideoxy-alpha-D-glucose transaminase: UA75_17820; dTDP-3-amino-2,3,6-trideoxy-4-keto-D-glucose/dTDP-3-amino-3,4,6-trideoxy-alpha-D-glucose/dTDP-2,6-dideoxy-D-kanosamine transaminase: UA75_05680.
4. dTDP-3-amino-3,4,6-trideoxy-D-glucose <=> dTDP-D-desosamine. dTDP-3-amino-3,4,6-trideoxy-D-glucose + 2 S-Adenosyl-L-methionine <=> dTDP-D-desosamine + 2 S-Adenosyl-L-homocysteine (R06427, EC 2.1.1.234). Catalysed by dTDP-3-amino-3,4,6-trideoxy-alpha-D-glucopyranose N,N-dimethyltransferase: UA75_17810.

Guanine ribonucleotide degradation, GMP => Urate (module M00959, partly present)
1. GMP <=> Guanosine. GMP + H2O <=> Guanosine + Orthophosphate (R01227, EC 3.1.3.5). Catalysed by 5'-nucleotidase: UA75_28930; 5'/3'-nucleotidase: UA75_23990; 5'-nucleotidase / UDP-sugar diphosphatase: UA75_05095.
2. Guanosine <=> Guanine. Guanosine + Orthophosphate <=> Guanine + alpha-D-Ribose 1-phosphate (R02147, EC 2.4.2.1). Catalysed by purine-nucleoside phosphorylase: UA75_27805; purine-nucleoside/S-methyl-5'-thioadenosine phosphorylase / adenosine deaminase: UA75_09665.
3. Guanine <=> Xanthine. Reaction R01676. No gene is listed for this step.
4. Xanthine <=> Urate. Reaction R02103 or R02107. No gene is listed for this step.

GDP-DDmanHep biosynthesis, sedoheptulose-7P => GDP-DDmanHep (module M01028, partly present)
1. Sedoheptulose 7-phosphate <=> D-glycero-alpha-D-manno-Heptose 7-phosphate (R09769, EC 5.3.1.28). Catalysed by D-sedoheptulose 7-phosphate isomerase: UA75_10390.
2. D-glycero-alpha-D-manno-Heptose 7-phosphate <=> D-glycero-alpha-D-manno-Heptose 1,7-bisphosphate. Reaction R09770. No gene is listed for this step.
3. D-glycero-alpha-D-manno-Heptose 1,7-bisphosphate <=> D-glycero-alpha-D-manno-Heptose 1-phosphate. D-glycero-alpha-D-manno-Heptose 1,7-bisphosphate + H2O <=> D-glycero-alpha-D-manno-Heptose 1-phosphate + Orthophosphate (R09771, EC 3.1.3.83). Catalysed by D-glycero-D-manno-heptose 1,7-bisphosphate phosphatase: UA75_11805.
4. D-glycero-alpha-D-manno-Heptose 1-phosphate <=> GDP-D-glycero-alpha-D-manno-heptose. Reaction R09772. No gene is listed for this step.

UDP-MurNAc biosynthesis, anhMurNAc => UDP-MurNAc (module M00996, partly present)
1. 1,6-Anhydro-N-acetyl-beta-muramate <=> N-Acetylmuramic acid 6-phosphate. ATP + 1,6-Anhydro-N-acetyl-beta-muramate + H2O <=> ADP + N-Acetylmuramic acid 6-phosphate (R12755, EC 2.7.1.170). Catalysed by anhydro-N-acetylmuramic acid kinase: UA75_26080.
2. N-Acetylmuramic acid 6-phosphate <=> N-Acetylmuramate. N-Acetylmuramic acid 6-phosphate + H2O <=> N-Acetylmuramate + Orthophosphate (R11785, EC 3.1.3.105). Catalysed by N-acetyl-D-muramate 6-phosphate phosphatase: UA75_16415.
3. N-Acetylmuramate <=> N-Acetylmuramic acid alpha-1-phosphate. Reaction R11024. No gene is listed for this step.
4. N-Acetylmuramic acid alpha-1-phosphate <=> UDP-N-acetylmuramate. Reaction R11025. No gene is listed for this step.

Zeaxanthin biosynthesis, lycopene => beta-carotene => zeaxanthin (module M01045, partly present)
1. Lycopene <=> gamma-Carotene (R05341, EC 5.5.1.19). Catalysed by lycopene beta-cyclase: UA75_12655.
2. gamma-Carotene <=> beta-Carotene (R03824, EC 5.5.1.19). Catalysed by lycopene beta-cyclase: UA75_12655.
3. beta-Carotene => beta-Cryptoxanthin. Reaction R07558. No gene is listed for this step.
4. beta-Cryptoxanthin => Zeaxanthin. Reaction R07559. No gene is listed for this step.

GDP-Man biosynthesis, Fru-6P => GDP-Man (module M01000, partly present)
1. D-Fructose 6-phosphate <=> D-Mannose 6-phosphate. D-Mannose 6-phosphate <=> D-Fructose 6-phosphate (R00772, EC 5.3.1.8). Catalysed by mannose-6-phosphate isomerase: UA75_27160.
2. D-Mannose 6-phosphate <=> D-Mannose 1-phosphate (R01818, EC 5.4.2.8). Catalysed by phosphomannomutase: UA75_27175, UA75_27810.
3. D-Mannose 1-phosphate <=> GDP-mannose. Reaction R00885. No gene is listed for this step.

Further reactions
Acetoacetyl-[acp] <=> (3R)-3-Hydroxybutanoyl-[acyl-carrier protein]. (3R)-3-Hydroxybutanoyl-[acyl-carrier protein] + NADP+ <=> Acetoacetyl-[acp] + NADPH + H+ (R04533, EC 1.1.1.100). Catalysed by 3-oxoacyl-[acyl-carrier protein] reductase: UA75_05500, UA75_05715, UA75_10970, UA75_11115, UA75_12670, UA75_13640, UA75_19850, UA75_22775, UA75_30290.
(3R)-3-Hydroxybutanoyl-[acyl-carrier protein] <=> But-2-enoyl-[acyl-carrier protein]. (3R)-3-Hydroxybutanoyl-[acyl-carrier protein] <=> But-2-enoyl-[acyl-carrier protein] + H2O (R04428, EC 4.2.1.59). Catalysed by 3-hydroxyacyl-[acyl-carrier-protein] dehydratase: UA75_05725.
Butyryl-[acp] + Malonyl-[acyl-carrier protein] <=> 3-Oxohexanoyl-[acp]. Butyryl-[acp] + Malonyl-[acyl-carrier protein] <=> 3-Oxohexanoyl-[acp] + CO2 + Acyl-carrier protein (R04952, EC 2.3.1.179). Catalysed by 3-oxoacyl-[acyl-carrier-protein] synthase II: UA75_05735, UA75_06475, UA75_26015.
3-Oxohexanoyl-[acp] <=> (3R)-3-Hydroxyhexanoyl-[acyl-carrier protein]. (3R)-3-Hydroxyhexanoyl-[acyl-carrier protein] + NADP+ <=> 3-Oxohexanoyl-[acp] + NADPH + H+ (R04953, EC 1.1.1.100). Catalysed by 3-oxoacyl-[acyl-carrier protein] reductase: UA75_05500, UA75_05715, UA75_10970, UA75_11115, UA75_12670, UA75_13640, UA75_19850, UA75_22775, UA75_30290.
(3R)-3-Hydroxyhexanoyl-[acyl-carrier protein] <=> trans-Hex-2-enoyl-[acp]. (3R)-3-Hydroxyhexanoyl-[acyl-carrier protein] <=> trans-Hex-2-enoyl-[acp] + H2O (R04954, EC 4.2.1.59). Catalysed by 3-hydroxyacyl-[acyl-carrier-protein] dehydratase: UA75_05725.
Hexanoyl-[acp] + Malonyl-[acyl-carrier protein] <=> 3-Oxooctanoyl-[acp]. Hexanoyl-[acp] + Malonyl-[acyl-carrier protein] <=> 3-Oxooctanoyl-[acp] + CO2 + Acyl-carrier protein (R04957, EC 2.3.1.179). Catalysed by 3-oxoacyl-[acyl-carrier-protein] synthase II: UA75_05735, UA75_06475, UA75_26015.
3-Oxooctanoyl-[acp] <=> (3R)-3-Hydroxyoctanoyl-[acyl-carrier protein]. (3R)-3-Hydroxyoctanoyl-[acyl-carrier protein] + NADP+ <=> 3-Oxooctanoyl-[acp] + NADPH + H+ (R04536, EC 1.1.1.100). Catalysed by 3-oxoacyl-[acyl-carrier protein] reductase: UA75_05500, UA75_05715, UA75_10970, UA75_11115, UA75_12670, UA75_13640, UA75_19850, UA75_22775, UA75_30290.
(3R)-3-Hydroxyoctanoyl-[acyl-carrier protein] <=> trans-Oct-2-enoyl-[acp]. (3R)-3-Hydroxyoctanoyl-[acyl-carrier protein] <=> trans-Oct-2-enoyl-[acp] + H2O (R04537, EC 4.2.1.59). Catalysed by 3-hydroxyacyl-[acyl-carrier-protein] dehydratase: UA75_05725.
Octanoyl-[acp] + Malonyl-[acyl-carrier protein] <=> 3-Oxodecanoyl-[acp]. Octanoyl-[acp] + Malonyl-[acyl-carrier protein] <=> 3-Oxodecanoyl-[acp] + CO2 + Acyl-carrier protein (R04960, EC 2.3.1.179). Catalysed by 3-oxoacyl-[acyl-carrier-protein] synthase II: UA75_05735, UA75_06475, UA75_26015.
3-Oxodecanoyl-[acp] <=> (3R)-3-Hydroxydecanoyl-[acyl-carrier protein]. (3R)-3-Hydroxydecanoyl-[acyl-carrier protein] + NADP+ <=> 3-Oxodecanoyl-[acp] + NADPH (R04534, EC 1.1.1.100). Catalysed by 3-oxoacyl-[acyl-carrier protein] reductase: UA75_05500, UA75_05715, UA75_10970, UA75_11115, UA75_12670, UA75_13640, UA75_19850, UA75_22775, UA75_30290.
(3R)-3-Hydroxydecanoyl-[acyl-carrier protein] <=> trans-Dec-2-enoyl-[acp]. (3R)-3-Hydroxydecanoyl-[acyl-carrier protein] <=> trans-Dec-2-enoyl-[acp] + H2O (R04535, EC 4.2.1.59). Catalysed by 3-hydroxyacyl-[acyl-carrier-protein] dehydratase: UA75_05725.
Decanoyl-[acp] + Malonyl-[acyl-carrier protein] <=> 3-Oxododecanoyl-[acp]. Decanoyl-[acp] + Malonyl-[acyl-carrier protein] <=> 3-Oxododecanoyl-[acp] + CO2 + Acyl-carrier protein (R04963, EC 2.3.1.179). Catalysed by 3-oxoacyl-[acyl-carrier-protein] synthase II: UA75_05735, UA75_06475, UA75_26015.
3-Oxododecanoyl-[acp] <=> (3R)-3-Hydroxydodecanoyl-[acyl-carrier protein]. (3R)-3-Hydroxydodecanoyl-[acyl-carrier protein] + NADP+ <=> 3-Oxododecanoyl-[acp] + NADPH + H+ (R04964, EC 1.1.1.100). Catalysed by 3-oxoacyl-[acyl-carrier protein] reductase: UA75_05500, UA75_05715, UA75_10970, UA75_11115, UA75_12670, UA75_13640, UA75_19850, UA75_22775, UA75_30290.
(3R)-3-Hydroxydodecanoyl-[acyl-carrier protein] <=> trans-Dodec-2-enoyl-[acp]. (3R)-3-Hydroxydodecanoyl-[acyl-carrier protein] <=> trans-Dodec-2-enoyl-[acp] + H2O (R04965, EC 4.2.1.59). Catalysed by 3-hydroxyacyl-[acyl-carrier-protein] dehydratase: UA75_05725.
Dodecanoyl-[acyl-carrier protein] + Malonyl-[acyl-carrier protein] <=> 3-Oxotetradecanoyl-[acp]. Dodecanoyl-[acyl-carrier protein] + Malonyl-[acyl-carrier protein] <=> 3-Oxotetradecanoyl-[acp] + CO2 + Acyl-carrier protein (R04726, EC 2.3.1.179). Catalysed by 3-oxoacyl-[acyl-carrier-protein] synthase II: UA75_05735, UA75_06475, UA75_26015.
3-Oxotetradecanoyl-[acp] <=> (3R)-3-Hydroxytetradecanoyl-[acyl-carrier protein]. (3R)-3-Hydroxytetradecanoyl-[acyl-carrier protein] + NADP+ <=> 3-Oxotetradecanoyl-[acp] + NADPH + H+ (R04566, EC 1.1.1.100). Catalysed by 3-oxoacyl-[acyl-carrier protein] reductase: UA75_05500, UA75_05715, UA75_10970, UA75_11115, UA75_12670, UA75_13640, UA75_19850, UA75_22775, UA75_30290.
(3R)-3-Hydroxytetradecanoyl-[acyl-carrier protein] <=> trans-Tetradec-2-enoyl-[acp]. (3R)-3-Hydroxytetradecanoyl-[acyl-carrier protein] <=> trans-Tetradec-2-enoyl-[acp] + H2O (R04568, EC 4.2.1.59). Catalysed by 3-hydroxyacyl-[acyl-carrier-protein] dehydratase: UA75_05725.
Tetradecanoyl-[acp] + Malonyl-[acyl-carrier protein] <=> 3-Oxohexadecanoyl-[acp]. Tetradecanoyl-[acp] + Malonyl-[acyl-carrier protein] <=> 3-Oxohexadecanoyl-[acp] + CO2 + Acyl-carrier protein (R04968, EC 2.3.1.179). Catalysed by 3-oxoacyl-[acyl-carrier-protein] synthase II: UA75_05735, UA75_06475, UA75_26015.
3-Oxohexadecanoyl-[acp] <=> (3R)-3-Hydroxypalmitoyl-[acyl-carrier protein]. (3R)-3-Hydroxypalmitoyl-[acyl-carrier protein] + NADP+ <=> 3-Oxohexadecanoyl-[acp] + NADPH + H+ (R04543, EC 1.1.1.100). Catalysed by 3-oxoacyl-[acyl-carrier protein] reductase: UA75_05500, UA75_05715, UA75_10970, UA75_11115, UA75_12670, UA75_13640, UA75_19850, UA75_22775, UA75_30290.
(3R)-3-Hydroxypalmitoyl-[acyl-carrier protein] <=> trans-Hexadec-2-enoyl-[acp]. (3R)-3-Hydroxypalmitoyl-[acyl-carrier protein] <=> trans-Hexadec-2-enoyl-[acp] + H2O (R04544, EC 4.2.1.59). Catalysed by 3-hydroxyacyl-[acyl-carrier-protein] dehydratase: UA75_05725.
3-Hydroxypropionyl-CoA <=> Propenoyl-CoA. 3-Hydroxypropionyl-CoA <=> Propenoyl-CoA + H2O (R03045, EC 4.2.1.17). Catalysed by enoyl-CoA hydratase: UA75_06365.
Malonyl-CoA <=> 3,5,7,9,11,13,15-Heptaoxo-hexadecanoyl-[acp]. 8 Malonyl-CoA + Acyl-carrier protein <=> 3,5,7,9,11,13,15-Heptaoxo-hexadecanoyl-[acp] + 8 CO2 + 8 CoA (R09258, EC 2.3.1.-). Catalysed by minimal PKS ketosynthase (KS/KS alpha): UA75_11090; minimal PKS chain-length factor (CLF/KS beta): UA75_11095; minimal PKS acyl carrier protein: UA75_11100.
3,5,7,9,11,13,15-Heptaoxo-hexadecanoyl-[acp] <=> 7,9,12-Octaketide intermediate 1 (R09259). Catalysed by minimal PKS ketosynthase (KS/KS alpha): UA75_11090; minimal PKS chain-length factor (CLF/KS beta): UA75_11095; minimal PKS acyl carrier protein: UA75_11100.
Malonamoyl-[acyl-carrier protein] + Malonyl-CoA <=> 18-Carbamoyl-3,5,7,9,11,13,15,17-octaoxooctadecanoyl-[acp]. Malonamoyl-[acyl-carrier protein] + 8 Malonyl-CoA <=> 18-Carbamoyl-3,5,7,9,11,13,15,17-octaoxooctadecanoyl-[acp] + 8 CO2 + 8 CoA (R11516, EC 2.3.1.260). Catalysed by minimal PKS ketosynthase (KS/KS alpha): UA75_11090; minimal PKS chain-length factor (CLF/KS beta): UA75_11095; minimal PKS acyl carrier protein: UA75_11100.
Malonyl-CoA <=> 3,5,7,9,11,13,15,17,19-Nonaoxo-eicosanoyl-[acp]. 10 Malonyl-CoA + Acyl-carrier protein <=> 3,5,7,9,11,13,15,17,19-Nonaoxo-eicosanoyl-[acp] + 10 CO2 + 10 CoA (R06643, EC 2.3.1.235, 2.3.1.-). Catalysed by minimal PKS ketosynthase (KS/KS alpha): UA75_11090; minimal PKS chain-length factor (CLF/KS beta): UA75_11095; minimal PKS acyl carrier protein: UA75_11100.
Long-chain trans-2-enoyl-[acyl-carrier protein] => Long-chain acyl-[acyl-carrier protein]. Long-chain acyl-[acyl-carrier protein] + NAD+ <=> Long-chain trans-2-enoyl-[acyl-carrier protein] + NADH + H+ (R13261, EC 1.3.1.118). Catalysed by meromycolic acid enoyl-[acyl-carrier protein] reductase: UA75_11620.
Very-long-chain trans-2-enoyl-[acyl-carrier protein] => Very-long-chain acyl-[acyl-carrier protein]. Very-long-chain acyl-[acyl-carrier protein] + NAD+ <=> Very-long-chain trans-2-enoyl-[acyl-carrier protein] + NADH + H+ (R13265, EC 1.3.1.118). Catalysed by meromycolic acid enoyl-[acyl-carrier protein] reductase: UA75_11620.
Ultra-long-chain mono-unsaturated trans-2-enoyl-[acyl-carrier protein] <=> Ultra-long-chain mono-unsaturated acyl-[acyl-carrier protein]. Ultra-long-chain mono-unsaturated acyl-[acyl-carrier protein] + NAD+ <=> Ultra-long-chain mono-unsaturated trans-2-enoyl-[acyl-carrier protein] + NADH + H+ (R13269, EC 1.3.1.118). Catalysed by meromycolic acid enoyl-[acyl-carrier protein] reductase: UA75_11620.
Ultra-long-chain di-unsaturated trans-2-enoyl-[acyl-carrier protein] <=> Ultra-long-chain di-unsaturated acyl-[acyl-carrier protein]. Ultra-long-chain di-unsaturated acyl-[acyl-carrier protein] + NAD+ <=> Ultra-long-chain di-unsaturated trans-2-enoyl-[acyl-carrier protein] + NADH + H+ (R13273, EC 1.3.1.118). Catalysed by meromycolic acid enoyl-[acyl-carrier protein] reductase: UA75_11620.
3-Oxo-OPC8-CoA <=> OPC6-CoA. OPC6-CoA + Acetyl-CoA <=> CoA + 3-Oxo-OPC8-CoA (R07891, EC 2.3.1.16). Catalysed by acetyl-CoA acyltransferase: UA75_11785, UA75_24250.
3-Oxo-OPC6-CoA <=> OPC4-CoA. OPC4-CoA + Acetyl-CoA <=> CoA + 3-Oxo-OPC6-CoA (R07895, EC 2.3.1.16). Catalysed by acetyl-CoA acyltransferase: UA75_11785, UA75_24250.
3-Oxo-OPC4-CoA <=> (+)-7-Isojasmonic acid CoA. (+)-7-Isojasmonic acid CoA + Acetyl-CoA <=> CoA + 3-Oxo-OPC4-CoA (R07899, EC 2.3.1.16). Catalysed by acetyl-CoA acyltransferase: UA75_11785, UA75_24250.
Pyruvate <=> Oxaloacetate. ATP + Pyruvate + HCO3- <=> ADP + Orthophosphate + Oxaloacetate (R00344, EC 6.4.1.1). Catalysed by pyruvate carboxylase: UA75_26215.
(2S)-Ethylmalonyl-CoA <=> (2R)-Ethylmalonyl-CoA (R09979, EC 5.1.99.1). Catalysed by methylmalonyl-CoA/ethylmalonyl-CoA epimerase: UA75_07180.
2-Oxoglutarate <=> L-Glutamate. L-Glutamate + NADP+ + H2O <=> 2-Oxoglutarate + Ammonia + NADPH + H+ (R00248, EC 1.4.1.13, 1.4.1.3). Catalysed by glutamate dehydrogenase (NAD(P)+): UA75_06905; glutamate synthase (NADPH) large chain: UA75_21820; glutamate synthase (NADPH) small chain: UA75_21815.
D-Erythrose 4-phosphate + Glycerone phosphate <=> Sedoheptulose 1,7-bisphosphate. Sedoheptulose 1,7-bisphosphate <=> Glycerone phosphate + D-Erythrose 4-phosphate (R01829, EC 4.1.2.13). Catalysed by fructose-bisphosphate aldolase, class II: UA75_20320, UA75_29990.
Cobalt-precorrin 4 <=> Cobalt-precorrin 5A. Cobalt-precorrin 4 + S-Adenosyl-L-methionine <=> Cobalt-precorrin 5A + S-Adenosyl-L-homocysteine (R05810, EC 2.1.1.271). Catalysed by precorrin-4/cobalt-precorrin-4 C11-methyltransferase: UA75_09130.
Dolichyl phosphate D-mannose + [Protein]-L-serine <=> (Man)1 (Ser/Thr)1. Dolichyl phosphate D-mannose + [Protein]-L-serine <=> Dolichyl phosphate + G13027 (R07620, EC 2.4.1.109). Catalysed by dolichyl-phosphate-mannose-protein mannosyltransferase: UA75_03510.
5-Oxopentanoate <=> Glutarate. 5-Oxopentanoate + NAD+ + H2O <=> Glutarate + NADH + H+ (R02401, EC 1.2.1.20). Catalysed by succinate-semialdehyde dehydrogenase / glutarate-semialdehyde dehydrogenase: UA75_11725.
(S)-2-Hydroxyglutarate <=> 2-Oxoglutarate. (S)-2-Hydroxyglutarate + Quinone <=> 2-Oxoglutarate + Hydroquinone (R12217, EC 1.1.5.13). Catalysed by (S)-2-hydroxyglutarate dehydrogenase: UA75_00675.
Glutaryl-CoA <=> Crotonoyl-CoA. Glutaryl-CoA + Electron-transferring flavoprotein <=> Crotonoyl-CoA + Reduced electron-transferring flavoprotein + CO2 (R02488, EC 1.3.8.6). Catalysed by glutaryl-CoA dehydrogenase: UA75_29415.
L-2-Aminoadipate <=> 2-Oxoadipate. L-2-Aminoadipate + 2-Oxoglutarate <=> 2-Oxoadipate + L-Glutamate (R01939, EC 2.6.1.39). Catalysed by 2-aminoadipate transaminase: UA75_30805.
Precorrin 4 <=> Precorrin 5. S-Adenosyl-L-methionine + Precorrin 4 <=> S-Adenosyl-L-homocysteine + Precorrin 5 (R05181, EC 2.1.1.133). Catalysed by precorrin-4/cobalt-precorrin-4 C11-methyltransferase: UA75_09130.
D-Glycerate <=> 2-Phospho-D-glycerate. D-Glycerate + ATP <=> 2-Phospho-D-glycerate + ADP (R08572, EC 2.7.1.165). Catalysed by glycerate 2-kinase: UA75_22280, UA75_25585.
Uridine <=> alpha-D-Ribose 1-phosphate. Uridine + Orthophosphate <=> Uracil + alpha-D-Ribose 1-phosphate (R01876, EC 2.4.2.3). Catalysed by uridine phosphorylase: UA75_13700, UA75_24495.
2-Polyprenyl-6-hydroxyphenol <=> 2-Polyprenyl-6-methoxyphenol. 2-Polyprenyl-6-hydroxyphenol + S-Adenosyl-L-methionine <=> 2-Polyprenyl-6-methoxyphenol + S-Adenosyl-L-homocysteine (R08769, EC 2.1.1.222). Catalysed by 2-polyprenyl-6-hydroxyphenyl methylase / 3-demethylubiquinone-9 3-methyltransferase: UA75_12820.
2-Methoxy-6-all-trans-polyprenyl-1,4-benzoquinol <=> 5-Methoxy-2-methyl-3-(all-trans-polyprenyl)benzene-1,4-diol. S-Adenosyl-L-methionine + 2-Methoxy-6-all-trans-polyprenyl-1,4-benzoquinol <=> S-Adenosyl-L-homocysteine + 5-Methoxy-2-methyl-3-(all-trans-polyprenyl)benzene-1,4-diol (R09737, EC 2.1.1.201). Catalysed by demethylmenaquinone methyltransferase / 2-methoxy-6-polyprenyl-1,4-benzoquinol methylase: UA75_02555.
3-Demethylubiquinol <=> Ubiquinol. S-Adenosyl-L-methionine + 3-Demethylubiquinol <=> S-Adenosyl-L-homocysteine + Ubiquinol (R12657, EC 2.1.1.64). Catalysed by 2-polyprenyl-6-hydroxyphenyl methylase / 3-demethylubiquinone-9 3-methyltransferase: UA75_12820.
UDP-glucose <=> UDP-glucuronate. UDP-glucose + H2O + 2 NAD+ <=> UDP-glucuronate + 2 NADH + 2 H+ (R00286, EC 1.1.1.22). Catalysed by UDPglucose 6-dehydrogenase: UA75_10410.
Xylitol <=> D-Xylulose. Xylitol + NAD+ <=> D-Xylulose + NADH + H+ (R01896, EC 1.1.1.14). Catalysed by L-iditol 2-dehydrogenase: UA75_20005.
D-Xylulose <=> D-Xylulose 5-phosphate. ATP + D-Xylulose <=> ADP + D-Xylulose 5-phosphate (R01639, EC 2.7.1.17). Catalysed by xylulokinase: UA75_09655, UA75_27740.
trans-Cinnamate <=> cis-3-(3-Carboxyethenyl)-3,5-cyclohexadiene-1,2-diol. trans-Cinnamate + Oxygen + NADH + H+ <=> cis-3-(3-Carboxyethenyl)-3,5-cyclohexadiene-1,2-diol + NAD+ (R06783, EC 1.14.12.19). Catalysed by 3-phenylpropionate/trans-cinnamate dioxygenase ferredoxin component: UA75_06585, UA75_12610.
2-Hydroxy-6-ketononatrienedioate <=> 2-Hydroxy-2,4-pentadienoate. 2-Hydroxy-6-ketononatrienedioate + H2O <=> 2-Hydroxy-2,4-pentadienoate + Fumarate (R06789, EC 3.7.1.14). Catalysed by 2-hydroxy-6-oxonona-2,4-dienedioate hydrolase: UA75_05770.
3,4-Dihydroxy-L-phenylalanine <=> 4,5-seco-Dopa. 3,4-Dihydroxy-L-phenylalanine + Oxygen <=> 4,5-seco-Dopa (R08836, EC 1.13.11.-). Catalysed by 4,5-DOPA dioxygenase extradiol: UA75_14340.
L-Galactose <=> L-Galactono-1,4-lactone. L-Galactose + NAD+ <=> L-Galactono-1,4-lactone + NADH + H+ (R07675, EC 1.1.1.122). Catalysed by D-threo-aldose 1-dehydrogenase: UA75_11960.
Oxaloacetate <=> L-Aspartate. L-Aspartate + 2-Oxoglutarate <=> Oxaloacetate + L-Glutamate (R00355, EC 2.6.1.1). Catalysed by aspartate aminotransferase: UA75_02910.
5,10-Methylenetetrahydromethanopterin <=> 5-Methyl-5,6,7,8-tetrahydromethanopterin. 5,10-Methylenetetrahydromethanopterin + Reduced coenzyme F420 <=> 5-Methyl-5,6,7,8-tetrahydromethanopterin + Coenzyme F420 (R04464, EC 1.5.98.2). Catalysed by 5,10-methylenetetrahydromethanopterin reductase: UA75_05060.
Anthraniloyl-CoA <=> 2-Methylquinolin-4-ol. Anthraniloyl-CoA + 2 Malonyl-CoA <=> 2-Methylquinolin-4-ol + 3 CO2 + 3 CoA (R12049, EC 2.3.1.-). Catalysed by acyl carrier protein: UA75_05720, UA75_17515, UA75_26010.
Indoleglycerol phosphate <=> Indole. Indoleglycerol phosphate <=> Indole + D-Glyceraldehyde 3-phosphate (R02340, EC 4.2.1.20). Catalysed by tryptophan synthase alpha chain: UA75_10025; tryptophan synthase beta chain: UA75_10020.
Acetate <=> Acetyl phosphate. ATP + Acetate <=> ADP + Acetyl phosphate (R00315, EC 2.7.2.1). Catalysed by acetate kinase: UA75_11860.
Acetate <=> Acetyl-CoA. ATP + Acetate + CoA <=> AMP + Diphosphate + Acetyl-CoA (R00235, EC 6.2.1.1). Catalysed by acetyl-CoA synthetase: UA75_01320.
5,10-Methylenetetrahydrofolate <=> 5-Methyltetrahydrofolate. 5-Methyltetrahydrofolate + NAD+ <=> 5,10-Methylenetetrahydrofolate + NADH + H+ (R07168, EC 1.5.1.54). Catalysed by methylenetetrahydrofolate reductase (NADH): UA75_25250.
2-Oxo-3-hydroxy-4-phosphobutanoate <=> O-Phospho-4-hydroxy-L-threonine. O-Phospho-4-hydroxy-L-threonine + 2-Oxoglutarate <=> 2-Oxo-3-hydroxy-4-phosphobutanoate + L-Glutamate (R05085, EC 2.6.1.52). Catalysed by phosphoserine aminotransferase: UA75_28795.
Pyridoxine phosphate <=> Pyridoxal phosphate. Pyridoxine phosphate + Oxygen <=> Hydrogen peroxide + Pyridoxal phosphate (R00278, EC 1.4.3.5). Catalysed by pyridoxamine 5'-phosphate oxidase: UA75_28790.
D-Galactonate <=> 2-Dehydro-3-deoxy-D-galactonate. D-Galactonate <=> 2-Dehydro-3-deoxy-D-galactonate + H2O (R03033, EC 4.2.1.6). Catalysed by galactonate dehydratase: UA75_04010, UA75_13425.
O-Phospho-L-serine <=> N-[(2S)-2-Amino-2-carboxyethyl]-L-glutamate. O-Phospho-L-serine + L-Glutamate <=> N-[(2S)-2-Amino-2-carboxyethyl]-L-glutamate + Orthophosphate (R11705, EC 2.5.1.140). Catalysed by N-(2-amino-2-carboxyethyl)-L-glutamate synthase: UA75_17685.
Thiamin monophosphate <=> Thiamine. Thiamin monophosphate + H2O <=> Thiamine + Orthophosphate (R02135, EC 3.1.3.1, 3.1.3.100). Catalysed by alkaline phosphatase: UA75_14995; ribosome biogenesis GTPase / thiamine phosphate phosphatase: UA75_27055.
L-Tryptophan <=> Tryptamine. L-Tryptophan <=> Tryptamine + CO2 (R00685, EC 4.1.1.105, 4.1.1.28). Catalysed by aromatic-L-amino-acid/L-tryptophan decarboxylase: UA75_21780.
2-trans,6-trans-Farnesal <=> Farnesoic acid. 2-trans,6-trans-Farnesal + NAD+ + H2O <=> Farnesoic acid + NADH + H+ (R08146, EC 1.2.1.3). Catalysed by aldehyde dehydrogenase (NAD+): UA75_07935, UA75_13660, UA75_14970, UA75_27945.
3-Ureidopropionate <=> beta-Alanine. 3-Ureidopropionate + H2O <=> beta-Alanine + CO2 + Ammonia (R00905, EC 3.5.1.6). Catalysed by beta-ureidopropionase / N-carbamoyl-L-amino-acid hydrolase: UA75_24520, UA75_26895.
(R)-3-Ureidoisobutyrate <=> (R)-3-Amino-2-methylpropanoate. (R)-3-Ureidoisobutyrate + H2O <=> (R)-3-Amino-2-methylpropanoate + CO2 + Ammonia (R04666, EC 3.5.1.6). Catalysed by beta-ureidopropionase / N-carbamoyl-L-amino-acid hydrolase: UA75_24520, UA75_26895.
Maleic acid <=> Fumarate (R01087, EC 5.2.1.1). Catalysed by maleate isomerase: UA75_11710, UA75_21005, UA75_24025.
L-Threonine <=> 2-Oxobutanoate. L-Threonine <=> 2-Oxobutanoate + Ammonia (R00996, EC 4.3.1.19). Catalysed by threonine dehydratase: UA75_04085, UA75_16650, UA75_26690.
(Gal)1 (GlcNAc)2 (S)1 <=> (Gal)1 (GlcNAc)1 (S)1. G13074 + H2O <=> G01391 + N-Acetyl-D-glucosamine (R07809, EC 3.2.1.52). Catalysed by hexosaminidase: UA75_20345.
(Gal)1 (GlcNAc)2 (S)2 <=> (Gal)1 (GlcNAc)1 (S)1. G13073 + H2O <=> G01391 + N-Acetyl-D-glucosamine 6-sulfate (R07810, EC 3.2.1.52). Catalysed by hexosaminidase: UA75_20345.
S-Adenosyl-L-homocysteine <=> S-Ribosyl-L-homocysteine. S-Adenosyl-L-homocysteine + H2O <=> S-Ribosyl-L-homocysteine + Adenine (R00194, EC 3.2.2.9). Catalysed by adenosylhomocysteine nucleosidase: UA75_17605.
L-Cystathionine <=> L-Cysteine. L-Cystathionine + H2O <=> L-Cysteine + Ammonia + 2-Oxobutanoate (R01001, EC 4.4.1.1). Catalysed by cystathionine gamma-lyase: UA75_26390.
L-Tyrosine <=> Tyramine. L-Tyrosine <=> Tyramine + CO2 (R00736, EC 4.1.1.28). Catalysed by aromatic-L-amino-acid/L-tryptophan decarboxylase: UA75_21780.
6-Amino-6-deoxyfutalosine <=> Futalosine. 6-Amino-6-deoxyfutalosine + H2O <=> Futalosine + Ammonia (R10695, EC 3.5.4.40). Catalysed by aminodeoxyfutalosine deaminase: UA75_12890.
Very-long-chain acyl-CoA <=> Very-long-chain alpha-carboxyacyl-CoA. ATP + Very-long-chain acyl-CoA + HCO3- <=> ADP + Orthophosphate + Very-long-chain alpha-carboxyacyl-CoA (R13256, EC 6.4.1.-). Catalysed by acetyl-CoA/propionyl-CoA/long-chain acyl-CoA carboxylase, biotin carboxylase, biotin carboxyl carrier protein: UA75_27530; propionyl-CoA/long-chain acyl-CoA carboxylase carboxyl transferase subunit: UA75_27455; acyl-CoA carboxylase epsilon subunit: UA75_27460.
(2R)-O-Phospho-3-sulfolactate <=> (2R)-3-Sulfolactate. (2R)-O-Phospho-3-sulfolactate + H2O <=> (2R)-3-Sulfolactate + Orthophosphate (R05789, EC 3.1.3.71). Catalysed by 2-phosphosulfolactate phosphatase: UA75_07950.
(2R)-3-Sulfolactate <=> 3-Sulfopyruvate. (2R)-3-Sulfolactate + NAD+ <=> 3-Sulfopyruvate + NADH + H+ (R07136, EC 1.1.1.37). Catalysed by malate dehydrogenase: UA75_28125.
L-Arginine <=> L-Ornithine + Urea. L-Arginine + H2O <=> L-Ornithine + Urea (R00551, EC 3.5.3.1). Catalysed by arginase: UA75_17700.
(GalNAc)2 (GlcA)1 (S)1 <=> DWA-2. G13043 + H2O <=> DWA-2 + N-Acetylgalactosamine (R07824, EC 3.2.1.35). Catalysed by hyaluronoglucosaminidase: UA75_14920.
dTDP-3-methyl-4-oxo-2,6-dideoxy-D-glucose <=> dTDP-3-methyl-4-oxo-2,6-dideoxy-L-allose (R08934, EC 5.1.3.-). Catalysed by 5-epimerase: UA75_05670, UA75_16855.
GTP <=> (8S)-3',8-Cyclo-7,8-dihydroguanosine 5'-triphosphate. GTP + S-Adenosyl-L-methionine + Reduced acceptor <=> (8S)-3',8-Cyclo-7,8-dihydroguanosine 5'-triphosphate + 5'-Deoxyadenosine + L-Methionine + Acceptor (R09394, EC 4.1.99.22). Catalysed by GTP 3',8-cyclase: UA75_28940.
(8S)-3',8-Cyclo-7,8-dihydroguanosine 5'-triphosphate <=> Precursor Z. (8S)-3',8-Cyclo-7,8-dihydroguanosine 5'-triphosphate + H2O <=> Precursor Z + Diphosphate (R11372, EC 4.6.1.17). Catalysed by cyclic pyranopterin monophosphate synthase: UA75_28960.
Adenylated molybdopterin <=> Molybdoenzyme molybdenum cofactor. Adenylated molybdopterin + Molybdate <=> Molybdoenzyme molybdenum cofactor + AMP + H2O (R09735, EC 2.10.1.1). Catalysed by molybdopterin molybdotransferase: UA75_03370, UA75_29095.
Uracil <=> (Z)-3-Ureidoacrylate peracid. Uracil + Reduced FMN + Oxygen <=> (Z)-3-Ureidoacrylate peracid + FMN (R09936, EC 1.14.99.46). Catalysed by flavin reductase: UA75_20980.
3-Aminopropanal <=> beta-Alanine. 3-Aminopropanal + NAD+ + H2O <=> beta-Alanine + NADH + H+ (R00904, EC 1.2.1.3). Catalysed by aldehyde dehydrogenase (NAD+): UA75_07935, UA75_13660, UA75_14970, UA75_27945.
8-Amino-7-(carboxyamino)nonanoate <=> Dethiobiotin. 8-Amino-7-(carboxyamino)nonanoate + ATP <=> Dethiobiotin + ADP + Orthophosphate (R12934, EC 6.3.3.3). Catalysed by dethiobiotin synthetase: UA75_09770.
D-Glucose 1-phosphate <=> CDP-glucose. CTP + D-Glucose 1-phosphate <=> Diphosphate + CDP-glucose (R00956, EC 2.7.7.33). Catalysed by glucose-1-phosphate cytidylyltransferase: UA75_29360.
1D-myo-Inositol 3-phosphate <=> myo-Inositol. 1D-myo-Inositol 3-phosphate + H2O <=> myo-Inositol + Orthophosphate (R01187, EC 3.1.3.25). Catalysed by myo-inositol-1(or 4)-monophosphatase: UA75_01745, UA75_02550, UA75_08420, UA75_28120.
5-Hydroxy-L-tryptophan <=> Serotonin. 5-Hydroxy-L-tryptophan <=> Serotonin + CO2 (R02701, EC 4.1.1.28). Catalysed by aromatic-L-amino-acid/L-tryptophan decarboxylase: UA75_21780.
3,4-Dihydroxy-L-phenylalanine <=> Dopamine. 3,4-Dihydroxy-L-phenylalanine <=> Dopamine + CO2 (R02080, EC 4.1.1.28). Catalysed by aromatic-L-amino-acid/L-tryptophan decarboxylase: UA75_21780.
L-Arginine <=> Guanidinoacetate. L-Arginine + Glycine <=> L-Ornithine + Guanidinoacetate (R00565, EC 2.1.4.1). Catalysed by glycine amidinotransferase: UA75_05160.
1-Acyl-sn-glycerol 3-phosphate <=> Phosphatidate. Phosphatidate + CoA <=> 1-Acyl-sn-glycerol 3-phosphate + Acyl-CoA (R02241, EC 2.3.1.51). Catalysed by 1-acyl-sn-glycerol-3-phosphate acyltransferase: UA75_08335, UA75_10045, UA75_25405.
1,2-Diacyl-sn-glycerol <=> Triacylglycerol. Triacylglycerol + CoA <=> 1,2-Diacyl-sn-glycerol + Acyl-CoA (R02251, EC 2.3.1.20). Catalysed by wax synthase / diacylglycerol O-acyltransferase: UA75_27080.
dTDP-3-oxo-2,6-dideoxy-D-glucose <=> dTDP-2,6-dideoxy-D-kanosamine (R08928). Catalysed by dTDP-3-amino-2,3,6-trideoxy-4-keto-D-glucose/dTDP-3-amino-3,4,6-trideoxy-alpha-D-glucose/dTDP-2,6-dideoxy-D-kanosamine transaminase: UA75_05680.
